agita_genomic (mishakula-group/Dechloromonas_agitata_GSM): 5-aminoimidazole ribonucleotide biosynthesis II
Organism: an organism or community that the file does not name
4 reactions and 3 genes.

1. 5-phosphoribosylamine:diphosphate phospho-alpha-D-ribosyltransferase (glutamate-amidating), EC 2.4.2.14
   H2O-c0 + L-Glutamine-c0 + PRPP-c0 → PPi-c0 + H+-c0 + L-Glutamate-c0 + 5-Phosphoribosylamine-c0  (cytosol)
   Genes: NZ_KI912532_1_91621_90170

2. 5-Phospho-D-ribosylamine:glycine ligase (ADP-forming), EC 6.3.4.13, 6.3.1.3
   ATP-c0 + Glycine-c0 + 5-Phosphoribosylamine-c0 → Phosphate-c0 + H+-c0 + ADP-c0 + GAR-c0  (cytosol)
   Genes: NZ_KI912532_1_1440864_1439590

3. 5'-Phosphoribosylformylglycinamide:L-glutamine amido-ligase (ADP-forming), EC 6.3.5.3
   H2O-c0 + ATP-c0 + L-Glutamine-c0 + N-Formyl-GAR-c0 → Phosphate-c0 + H+-c0 + ADP-c0 + L-Glutamate-c0 + 5'-Phosphoribosylformylglycinamidine  (cytosol)

4. 2-(Formamido)-N1-(5-phosphoribosyl)acetamidine cyclo-ligase (ADP-forming), EC 6.3.3.1
   ATP-c0 + 5'-Phosphoribosylformylglycinamidine → Phosphate-c0 + H+-c0 + ADP-c0 + AIR  (cytosol)
   Genes: NZ_KI912532_1_3523488_3522448